Porphyrin and chlorophyll metabolism in Staphylococcus epidermidis RP62A
Subsystem of 176279.9 (emmamglass/PATHGENN), a genome-scale metabolic model of Staphylococcus epidermidis RP62A. It holds 21 reactions and 29 genes.
The model file names no subsystems; reactions are grouped by the subsystem or pathway that their identifiers have in BiGG, VMH, KEGG or MetaCyc, so a group may be only a fragment of its pathway.
The model names genes by KEGG entries, such as sepp:SEB_01366. These are probably homologs, not this organism's own genes.

- L-Glutamate1-semialdehyde ⇌ 5-Aminolevulinate in the cytosol. (S)-4-Amino-5-oxopentanoate 4,5-aminomutase (EC 5.4.3.8), encoded by sepp:SEB_01366 or ser:SERP1401.
- 2 5-Aminolevulinate → Porphobilinogen + 2 H2O + H+ in the cytosol. 5-Aminolevulinate hydro-lyase(adding 5-aminolevulinate and (EC 4.2.1.24), encoded by ser:SERP1232.
- H2O + 4 Porphobilinogen → 4 NH3 + Hydroxymethylbilane in the cytosol. (4-[2-carboxyethyl]-3-[carboxymethyl]pyrrol-2-yl)methyltransferase (hydrolysing) (EC 2.5.1.61, 4.3.1.8), encoded by ser:SERP1234.
- Hydroxymethylbilane ⇌ UroporphyrinogenIII + H2O in the cytosol. Hydroxymethylbilane hydro-lyase(cyclizing) (EC 4.2.1.75), encoded by ser:SERP1233 or ial:IALB_0540.
- 2 S-Adenosyl-L-methionine + UroporphyrinogenIII ⇌ Precorrin 2 + 2 S-Adenosyl-homocysteine + H+ in the cytosol. Uroporphyrinogen Methyltransferase (EC 2.1.1.107), encoded by ser:SERP2189 or ser:SERP1988 or mfv:Mfer_1299.
- Cobalt-precorrin 5B + S-Adenosyl-L-methionine ⇌ Cobalt-precorrin 6 + S-Adenosyl-homocysteine + H+ in the cytosol. S-Adenosyl-L-Methionine:Cobalt-Precorrin-5B (C1)-Methyltransferase (EC 2.1.1.195), encoded by fpr:FP2_02770 or pth:PTH_0951 or fpra:CG447_11805.
- NAD + Precorrin 2 ⇌ NADH + 2 H+ + Sirohydrochlorin in the cytosol. S-Adenosyl-L-methionine:uroporphyrin-III C-methyltransferase (EC 1.3.1.76), encoded by ser:SERP2188.
- Co2+ + Sirohydrochlorin ⇌ Cobalt-precorrin 2 + 2 H+ in the cytosol. Anaerobic Cobalt Chelatase (EC 4.99.1.3), encoded by kal:KALB_1452 or scar:DWB96_02695.
- Sirohydrochlorin + Fe2+ ⇌ Siroheme + 2 H+ in the cytosol. Sirohydrochlorin Ferrochelatase (EC 4.99.1.4), encoded by ser:SERP2188.
- 4 H+ + UroporphyrinogenIII → 4 CO2 + CoproporphyrinogenIII in the cytosol. Uroporphyrinogen Iii Decarboxylase (EC 4.1.1.37), encoded by ser:SERP1368.
- CoproporphyrinogenIII + 2 S-Adenosyl-L-methionine ⇌ ProtoporphyrinogenIX + 2 5'-Deoxyadenosine + 2 CO2 + 2 L-Methionine in the cytosol. Coproporphyrinogen-Iii:S-Adenosyl-L-Methionine Oxidoreductase(Decarboxylating) (EC 1.3.98.3, 1.3.99.22), encoded by bwh:A9C19_05950 or cbv:U729_50.
- 3 O2 + 2 ProtoporphyrinogenIX ⇌ 6 H2O + 2 Protoporphyrin in the cytosol. Protoporphyrinogen Oxidase (Ppox) (EC 1.3.3.4), encoded by ser:SERP1366.
- Protoporphyrin + Fe2+ ⇌ Heme + 2 H+ in the cytosol. FCLT (EC 4.99.1.1), encoded by aji:C0Z10_02090 or ser:SERP1367.
- H2O + Heme + Farnesyldiphosphate ⇌ hemeO + PPi + H+ in the cytosol. Heme O Biosynthesis (EC 2.5.1.-), encoded by ser:SERP0706.
- alpha-Ribazole 5'-phosphate + H2O → alpha-Ribazole + Phosphate in the cytosol. alpha-ribazole 5-phosphate phosphatase (EC 3.1.3.73), encoded by mye:AB431_19055 or thep:DYI95_010310.
- Cobalt-precorrin 8 ⇌ Cobyrinate + H+ in the cytosol. precorrin-8X methylmutase (EC 5.4.1.2, 5.4.99.60), encoded by chon:NIES4102_42590 or hao:PCC7418_0818.
- Precorrin 8 + 3 H+ ⇌ Hydrogenobyrinate in the cytosol. Precorrin 8X 11,12-methylmutase (EC 5.4.1.2, 5.4.99.61), encoded by chon:NIES4102_42590 or hao:PCC7418_0818.
- UroporphyrinogenI + 4 H+ → CoproporphyrinogenI + 4 CO2 in the cytosol. RXN-10642 (EC 4.1.1.37), encoded by ser:SERP1368.
- O2 + 4 H+ + 4 Fe2+ ⇌ 4 fe3 + 2 H2O in the cytosol. Ferroxidase, Iron Ii:Oxygen Oxidoreductase (EC 1.16.3.1), encoded by saci:Sinac_7157.
- Adenosyl cobyrinate diamide + 4 H2O + 4 ATP + 4 L-Glutamine ⇌ Adenosylcobyric acid + 4 ADP + 4 Phosphate + 4 L-Glutamate + 4 H+ in the cytosol. adenosylcobyric acid synthase (glutamine-hydrolysing) (EC 6.3.5.10), encoded by fpra:CG447_11875.
- Hydrogenobyrinate diamide + H2O + ATP + Co2+ ⇌ Cob(II)yrinate diamide + ADP + Phosphate + 5 H+ in the cytosol. Hydrogenobyrinic-Acid-A,C-Diamide:Cobalt Cobalt-Ligase (Adp-Forming) (EC 6.6.1.2), encoded by meta:Y590_25770.